Cardiolipin Biosynthesis CL(18:2(9Z,11Z)/16:0/16:1(9Z)/16:1(9Z)) (PW299593)

Organism: Mus musculus
Category: Metabolic
Propagated by homology from PW218110

Description:
Cardiolipin (CL) is an important component of the inner mitochondrial membrane where it constitutes about 20% of the total lipid composition. It is essential for the optimal function of numerous enzymes that are involved in mitochondrial energy metabolism (Wikipedia). Cardiolipin biosynthesis occurs mainly in the mitochondria, but there also exists an alternative synthesis route for CDP-diacylglycerol that takes place in the endoplasmic reticulum. This second route may supplement this pathway. All membrane-localized enzymes are coloured dark green in the image. First, dihydroxyacetone phosphate (or glycerone phosphate) from glycolysis is used by the cytosolic enzyme glycerol-3-phosphate dehydrogenase [NAD(+)] to synthesize sn-glycerol 3-phosphate. Second, the mitochondrial outer membrane enzyme glycerol-3-phosphate acyltransferase esterifies an acyl-group to the sn-1 position of sn-glycerol 3-phosphate to form 1-acyl-sn-glycerol 3-phosphate (lysophosphatidic acid or LPA). Third, the enzyme 1-acyl-sn-glycerol-3-phosphate acyltransferase converts LPA into phosphatidic acid (PA or 1,2-diacyl-sn-glycerol 3-phosphate) by esterifying an acyl-group to the sn-2 position of the glycerol backbone. PA is then transferred to the inner mitochondrial membrane to continue cardiolipin synthesis. Fourth, magnesium-dependent phosphatidate cytidylyltransferase catalyzes the conversion of PA into CDP-diacylglycerol. Fifth, CDP-diacylglycerol--glycerol-3-phosphate 3-phosphatidyltransferase synthesizes phosphatidylglycerophosphate (PGP). Sixth, phosphatidylglycerophosphatase and protein-tyrosine phosphatase dephosphorylates PGP to form phosphatidylglycerol (PG). Last, cardiolipin synthase catalyzes the synthesis of cardiolipin by transferring a phosphatidyl group from a second CDP-diacylglycerol to PG. It requires a divalent metal cation cofactor.

Reactions among these elements:
1. Dihydroxyacetone phosphate + NADH => Glycerol 3-phosphate + NAD; catalysed by Glycerol-3-phosphate dehydrogenase [NAD(+)], cytoplasmic (Gpd1)

Proteins:
Glycerol-3-phosphate dehydrogenase [NAD(+)], cytoplasmic (Gpd1, P13707); Glycerol-3-phosphate dehydrogenase [NAD(+)], cytoplasmic (Gpd1, Q5DTS5); 1-Acyl-sn-glycerol-3-phosphate acyltransferase epsilon (Agpat5, Q9D1E8); 1-acyl-sn-glycerol-3-phosphate acyltransferase epsilon (Agpat5, Q8CGN6); Phosphatidate cytidylyltransferase 2 (Cds2, Q99L43); Phosphatidate cytidylyltransferase 2 (Cds2, Q6NSU1); CDP-diacylglycerol--glycerol-3-phosphate 3-phosphatidyltransferase, mitochondrial (Pgs1, Q8BHF7); CDP-diacylglycerol--glycerol-3-phosphate 3-phosphatidyltransferase, mitochondrial (Pgs1, Q8R4R7); Phosphatidylglycerophosphatase and protein-tyrosine phosphatase 1 (Ptpmt1, Q66GT5); Phosphatidylglycerophosphatase and protein-tyrosine phosphatase 1 (Ptpmt1, Q9D622); Glycerol-3-phosphate acyltransferase; Cardiolipin synthase

Genes in the diagram:
Gpam, Crls1

Metabolites:
(9Z,11Z)-Octadecadienoyl-CoA; CDP-DG(16:1(9Z)/16:1(9Z)); Coenzyme A; Cytidine monophosphate; Cytidine triphosphate; Dihydroxyacetone phosphate; Glycerol 3-phosphate; Hydrogen Ion; NAD; NADH; PG(16:0/16:0); Phosphate; Pyrophosphate; Water